EMBL GEMs Flaviflexus massiliensis SIT4: Methionine Metabolism
Organism: Flaviflexus massiliensis SIT4
19 reactions and 11 genes.
The model file names no subsystems; reactions are grouped by the subsystem or pathway that their identifiers have in BiGG, VMH, KEGG or MetaCyc, so a group may be only a fragment of its pathway.

1. Homoserine O trans acetylase (HSERTA), EC 2.3.1.31
   Acetyl-CoA + L-Homoserine <-> CoA + O Acetyl L homoserine  (cytosol)
   Genes: WP_054952618.1 or WP_054952619.1

2. O acetylhomoserine  thiol  lyase (AHSERL2), EC 2.5.1.49
   Hydrogen sulfide + O Acetyl L homoserine -> Acetate + H+ + L-Homocysteine  (cytosol)
   Genes: WP_054952618.1

3. Cystathionine beta synthase (CYSTS), EC 4.2.1.22
   L-Homocysteine + L-Serine -> L-Cystathionine + H2O  (cytosol)

4. Cystathionine b-lyase (CYSTL), EC 4.4.1.8
   L-Cystathionine + H2O -> L-Homocysteine + Ammonium + Pyruvate  (cytosol)
   Genes: WP_054952206.1 or WP_054952618.1

5. Methionine synthase (METS), EC 2.1.1.13
   5-Methyltetrahydrofolate + L-Homocysteine -> H+ + L-Methionine + 5,6,7,8-Tetrahydrofolate  (cytosol)

6. Methionine adenosyltransferase (METAT), EC 2.5.1.6
   ATP + H2O + L-Methionine -> S-Adenosyl-L-methionine + Phosphate + Diphosphate  (cytosol)
   Genes: WP_054953670.1

7. Cytosine 5 methyltransferase (CYTOM), EC 2.1.1.37
   S-Adenosyl-L-methionine + Cytosine <-> S-Adenosyl-L-homocysteine + H+ + 5-Methylcytosine  (cytosol)

8. S-adenosylhomocysteine nucleosidase (AHCYSNS), EC 3.2.2.9
   S-Adenosyl-L-homocysteine + H2O -> Adenine + S-Ribosyl-L-homocysteine  (cytosol)
   Genes: WP_054952877.1

9. S-ribosylhomocysteine cleavage enzyme (RHCCE), EC 4.4.1.21
   S-Ribosyl-L-homocysteine -> 4,5-dihydroxy-2,3-pentanedione + L-Homocysteine  (cytosol)
   Genes: WP_082418249.1

10. 4,5-dihydroxy-2,3-pentanedione cyclization (spontaneous) (DHPTDCs)
   4,5-dihydroxy-2,3-pentanedione -> H2O + 4-hydroxy-5-methyl-3(2H)-furanone  (cytosol)
   Genes: none (spontaneous)

11. Methionine g lyase (METGL), EC 4.4.1.11
   H2O + L-Methionine -> 2-Oxobutanoate + Ammonium + Methanethiol  (cytosol)

12. Methionine oxidation (spontaneous) (METOX1s)
   Hydrogen peroxide + L-Methionine -> H2O + L-Methionine Sulfoxide  (cytosol)
   Genes: none (spontaneous)

13. L-methionine-S-oxide reductase (METSOXR1), EC 1.8.4.14
   L-Methionine Sulfoxide + Reduced thioredoxin -> H2O + L-Methionine + Oxidized thioredoxin  (cytosol)
   Genes: (WP_054951858.1 and WP_054952254.1) or (WP_054951858.1 and WP_077138384.1)

14. Methionine oxidation 2 (spontaneous) (METOX2s)
   Hydrogen peroxide + L-Methionine -> H2O + L-methionine-R-sulfoxide  (cytosol)
   Genes: none (spontaneous)

15. L-methionine-R-sulfoxide reductase (METSOXR2), EC 1.8.4.14
   L-methionine-R-sulfoxide + Reduced thioredoxin -> H2O + L-Methionine + Oxidized thioredoxin  (cytosol)
   Genes: WP_054952653.1 or (WP_054952254.1 and WP_054952653.1) or (WP_054952653.1 and WP_077138384.1)

16. Homoserine O-succinyltransferase (HSST), EC 2.3.1.46
   L-Homoserine + Succinyl-CoA -> CoA + O-Succinyl-L-homoserine  (cytosol)

17. O succinylhomoserine lyase  H2S (SHSL2), EC 2.5.1.-, 2.5.1.48
   Hydrogen sulfide + O-Succinyl-L-homoserine -> L-Homocysteine + Succinate  (cytosol)
   Genes: WP_054952192.1

18. O-succinylhomoserine lyase (H2S) (SHSL2r), EC 2.5.1.48
   Hydrogen sulfide + O-Succinyl-L-homoserine -> H+ + L-Homocysteine + Succinate  (cytosol)
   Genes: WP_054952618.1

19. O succinylhomoserine lyase  elimination   reversible (SHSL4r), EC 4.2.99.9
   H2O + O-Succinyl-L-homoserine -> 2-Oxobutanoate + H+ + Ammonium + Succinate  (cytosol)
   Genes: WP_054952192.1

Genes: WP_054952877.1, WP_054952618.1, WP_054952206.1, WP_054952619.1, WP_054953670.1, WP_054951858.1, WP_054952254.1, WP_077138384.1, WP_054952653.1, WP_082418249.1, WP_054952192.1